AGORA2 Escherichia coli KTE79: Thiamine metabolism
Organism: Escherichia coli KTE79
15 reactions and 21 genes.

1. 4-amino-5-hydroxymethyl-2-methylpyrimidine synthetase (AHMMPS)
   5-amino-1-(5-phospho-D-ribosyl)imidazole + H2O → 4-Amino-5-hydroxymethyl-2-methylpyrimidine + glycolaldehyde + 0.5 O2 + phosphate  (cytosol)
   Genes: A1UU_RS14785

2. hydroxymethylpyrimidine kinase (ATP) (HMPK1), EC 2.7.1.49
   4-Amino-5-hydroxymethyl-2-methylpyrimidine + ATP → 4-Amino-2-methyl-5-phosphomethylpyrimidine + ADP + H+  (cytosol)
   Genes: A1UU_RS02440

3. phosphomethylpyrimidine kinase (PMPK), EC 2.7.4.7
   4-Amino-2-methyl-5-phosphomethylpyrimidine + ATP → 2-Methyl-4-amino-5-hydroxymethylpyrimidine diphosphate + ADP  (cytosol)
   Genes: 1182686.3.4128_18.peg

4. thiamine-phosphate diphosphorylase (TMPPP), EC 2.5.1.3
   2-Methyl-4-amino-5-hydroxymethylpyrimidine diphosphate + 4-Methyl-5-(2-phosphoethyl)-thiazole + H+ → Diphosphate + Thiamin monophosphate  (cytosol)
   Genes: A1UU_RS14790

5. Thiamin Phosphatase (THMP), EC 3.1.3.1, 3.1.3.100, 3.1.3.2
   H2O + Thiamin monophosphate → phosphate + Thiamin  (cytosol)
   Genes: WP_001590243.1

6. thiamine kinase (TMK), EC 2.7.1.89
   ATP + Thiamin → ADP + H+ + Thiamin monophosphate  (cytosol)
   Genes: A1UU_RS07050 or WP_001590051.1

7. thiamine-phosphate kinase (TMPK), EC 2.7.4.16
   ATP + Thiamin monophosphate → ADP + Thiamine diphosphate  (cytosol)
   Genes: A1UU_RS10505

8. Thiamine-phosphate diphosphorylase (TMPPP_1)
   2-Methyl-4-amino-5-hydroxymethylpyrimidine diphosphate + 4-Methyl-5-[2-(phosphonooxy)ethyl]-1,3-thiazole-2-carboxylate + 2 H+ ⇌ CO2 + Diphosphate + Thiamin monophosphate  (cytosol)
   Genes: 1182686.3.1502_5.peg

9. thiaminase (TMN), EC 3.5.99.2
   H2O + Thiamin → 4-Amino-5-hydroxymethyl-2-methylpyrimidine + 4-Methyl-5-(2-hydroxyethyl)-thiazole + H+  (cytosol)
   Genes: A1UU_RS09365 or WP_001237072.1

10. hydroxyethylthiazole kinase (HETZK), EC 2.7.1.50
   4-Methyl-5-(2-hydroxyethyl)-thiazole + ATP → 4-Methyl-5-(2-phosphoethyl)-thiazole + ADP + H+  (cytosol)
   Genes: A1UU_RS02435 or WP_001590327.1

11. 4-amino-2-methyl-5-phosphomethylpyrimidine synthetase (AMPMS2)
   5-amino-1-(5-phospho-D-ribosyl)imidazole + H2O + NAD+ → 4-Amino-2-methyl-5-phosphomethylpyrimidine + 2 Formate + 3 H+ + NADH  (cytosol)

12. 4-amino-2-methyl-5-phosphomethylpyrimidine synthetase (AMPMS3)
   5-amino-1-(5-phospho-D-ribosyl)imidazole + S-Adenosyl-L-methionine → 4-Amino-2-methyl-5-phosphomethylpyrimidine + carbon monoxide + 5-Deoxyadenosine + Formate + 2 H+ + L-methionine  (cytosol)
   Genes: 1182686.3.1503_16.peg

13. tRNA uracil 4-sulfurtransferase (THII)
   Adenylyl-[ThiS protein] + S-sulfanylcysteine-[IscS protein] + NADPH ⇌ AMP + HS-[IscS protein] + NADP+ + Thiocarboxy-[ThiS protein]  (cytosol)
   Genes: 1182686.3.2432_15.peg

14. Thiazole synthase (DXYTST)
   1-deoxy-D-xylulose 5-phosphate + Iminoglycine + Thiocarboxy-[ThiS protein] ⇌ 2-[(2R,5Z)-2-Carboxy-4-methylthiazol-5(2H)-ylidene]ethyl phosphate + 2 H2O + H+ + [ThiS protein]  (cytosol)
   Genes: 1182686.3.1499.peg

15. thiazole phosphate synthesis (THZPSN)
   ATP + L-cysteine + 1-deoxy-D-xylulose 5-phosphate + L-tyrosine → 4-Hydroxy-benzyl alcohol + 4-Methyl-5-(2-phosphoethyl)-thiazole + L-alanine + AMP + CO2 + H2O + H+ + Diphosphate  (cytosol)
   Genes: A1UU_RS14805 and unknown gene and WP_000144587.1 and (WP_001166229.1 or A1UU_RS14800) and unknown gene and A1UU_RS14795